De Novo Triacylglycerol Biosynthesis TG(20:4(5Z,8Z,11Z,14Z)/18:1(9Z)/22:4(7Z,10Z,13Z,16Z)) (PW175074)

Organism: Rattus norvegicus
Category: Metabolic
Propagated by homology from PW025693

Summary:
A triglyceride (TG, triacylglycerol, TAG, or triacylglyceride) is an ester derived from glycerol and three fatty acids. Triglycerides are the main constituents of body fat in humans and other animals, as well as vegetable fat. They are also present in the blood to enable the bidirectional transference of adipose fat and blood glucose from the liver, and are a major component of human skin oils. (Wikipedia) De novo biosynthesis of triglycerides is also known as the phosphatidic acid pathway, and it is mainly associated with the liver and adipose tissue. All membrane-localized enzymes are coloured dark green in the image. First, dihydroxyacetone phosphate (or glycerone phosphate) from glycolysis is used by the cytosolic enzyme glycerol-3-phosphate dehydrogenase [NAD(+)] to synthesize sn-glycerol 3-phosphate. Second, the mitochondrial outer membrane enzyme glycerol-3-phosphate acyltransferase esterifies an acyl-group to the sn-1 position of sn-glycerol 3-phosphate to form 1-acyl-sn-glycerol 3-phosphate (lysophosphatidic acid or LPA). The next three steps are localized to the endoplasmic reticulum membrane. The enzyme 1-acyl-sn-glycerol-3-phosphate acyltransferase converts LPA into phosphatidic acid (1,2-diacyl-sn-glycerol 3-phosphate) by esterifying an acyl-group to the sn-2 position of the glycerol backbone. Next, magnesium-dependent phosphatidate phosphatase catalyzes the conversion of phosphatidic acid into diacylglycerol. Last, the enzyme diacylglycerol O-acyltransferase synthesizes triacylglycerol from diacylglycerol and a fatty acyl-CoA.

Proteins:
Glycerol-3-phosphate dehydrogenase [NAD(+)], cytoplasmic (Gpd1, Q5I0F4)

Metabolites:
Adrenoyl-CoA; Arachidonyl-CoA; Coenzyme A; DG(20:4(5Z,8Z,11Z,14Z)/18:1(9Z)/0:0); Dihydroxyacetone phosphate; Glycerol 3-phosphate; Hydrogen Ion; LysoPA(20:4(5Z,8Z,11Z,14Z)/0:0); NAD; NADH; Oleoyl-CoA; PA(20:4(5Z,8Z,11Z,14Z)/18:1(9Z)); Phosphate; TG(20:4(5Z,8Z,11Z,14Z)/18:1(9Z)/22:4(7Z,10Z,13Z,16Z)); Water

Reactions among these elements:
1. Dihydroxyacetone phosphate + NADH => Glycerol 3-phosphate + NAD; catalyst: Glycerol-3-phosphate dehydrogenase [NAD(+)], cytoplasmic
2. Arachidonyl-CoA + Glycerol 3-phosphate => Coenzyme A + LysoPA(20:4(5Z,8Z,11Z,14Z)/0:0); catalyst: Glycerol-3-phosphate acyltransferase (Gpat2)
3. LysoPA(20:4(5Z,8Z,11Z,14Z)/0:0) + Oleoyl-CoA => Coenzyme A + PA(20:4(5Z,8Z,11Z,14Z)/18:1(9Z)); catalyst: 1-Acyl-sn-glycerol-3-phosphate acyltransferase
4. PA(20:4(5Z,8Z,11Z,14Z)/18:1(9Z)) + Water => DG(20:4(5Z,8Z,11Z,14Z)/18:1(9Z)/0:0) + Phosphate; catalyst: Phosphatidate phosphatase
5. DG(20:4(5Z,8Z,11Z,14Z)/18:1(9Z)/0:0) + Adrenoyl-CoA => TG(20:4(5Z,8Z,11Z,14Z)/18:1(9Z)/22:4(7Z,10Z,13Z,16Z)) + Coenzyme A; catalyst: Diacylglycerol O-acyltransferase